A KEGG organism pathway
Organism: Fusobacterium varium (Prokaryotes > Bacteria > Fusobacteriota > Fusobacterium)
Derived from the reference map by orthology, which does not show that the pathway is active here.

[Reactions]
* (R)-2,3-Dihydroxy-3-methylbutanoate => 3-Methyl-2-oxobutanoic acid. (R)-2,3-Dihydroxy-3-methylbutanoate <=> 3-Methyl-2-oxobutanoic acid + H2O (R04441, EC 4.2.1.9). Catalysed by dihydroxy-acid dehydratase: ilvD (FV113G1_35170).
* 3-Methyl-2-oxobutanoic acid <=> L-Valine. L-Valine + 2-Oxoglutarate <=> 3-Methyl-2-oxobutanoic acid + L-Glutamate (R01214, EC 2.6.1.42). Catalysed by branched-chain amino acid aminotransferase: FV113G1_03760.
* (R)-2,3-Dihydroxy-3-methylpentanoate => (S)-3-Methyl-2-oxopentanoic acid. (R)-2,3-Dihydroxy-3-methylpentanoate <=> (S)-3-Methyl-2-oxopentanoic acid + H2O (R05070, EC 4.2.1.9). Catalysed by dihydroxy-acid dehydratase: ilvD.
* (S)-3-Methyl-2-oxopentanoic acid <=> L-Isoleucine. L-Isoleucine + 2-Oxoglutarate <=> (S)-3-Methyl-2-oxopentanoic acid + L-Glutamate (R02199, EC 2.6.1.42). Catalysed by branched-chain amino acid aminotransferase: FV113G1_03760.
* L-Aspartate => 4-Phospho-L-aspartate. ATP + L-Aspartate <=> ADP + 4-Phospho-L-aspartate (R00480, EC 2.7.2.4). Catalysed by aspartate kinase: lysC (FV113G1_08700), yclM (FV113G1_16240).
* 4-Phospho-L-aspartate => L-Aspartate 4-semialdehyde. L-Aspartate 4-semialdehyde + Orthophosphate + NADP+ <=> 4-Phospho-L-aspartate + NADPH + H+ (R02291, EC 1.2.1.11). Catalysed by aspartate-semialdehyde dehydrogenase: asd (FV113G1_16250).
* Links 2-Oxoglutarate + L-Phenylalanine and L-Glutamate + Phenylpyruvate. L-Phenylalanine + 2-Oxoglutarate <=> Phenylpyruvate + L-Glutamate (R00694, EC 2.6.1.1). Catalysed by aspartate aminotransferase: aspC (FV113G1_10970).
* Links 2-Oxoglutarate + L-Tyrosine and L-Glutamate + 3-(4-Hydroxyphenyl)pyruvate. L-Tyrosine + 2-Oxoglutarate <=> 3-(4-Hydroxyphenyl)pyruvate + L-Glutamate (R00734, EC 2.6.1.1). Catalysed by aspartate aminotransferase: aspC.
* 2-Oxoglutarate => Succinyl-CoA. 2 Reduced ferredoxin + Succinyl-CoA + CO2 + 2 H+ <=> 2 Oxidized ferredoxin + 2-Oxoglutarate + CoA (R01197, EC 1.2.7.11, 1.2.7.3). Catalysed by 2-oxoglutarate/2-oxoacid ferredoxin oxidoreductase subunit alpha: FV113G1_27580; 2-oxoglutarate/2-oxoacid ferredoxin oxidoreductase subunit beta: FV113G1_27590; 2-oxoglutarate ferredoxin oxidoreductase subunit delta: FV113G1_27570; 2-oxoglutarate ferredoxin oxidoreductase subunit gamma: FV113G1_27600.
* Pyruvate => Acetyl-CoA. 2 Reduced ferredoxin + Acetyl-CoA + CO2 + 2 H+ <=> 2 Oxidized ferredoxin + Pyruvate + CoA (R01196, EC 1.2.7.1, 1.2.7.11). Catalysed by pyruvate ferredoxin oxidoreductase alpha subunit: FV113G1_04690, FV113G1_18280, FV113G1_27500; pyruvate ferredoxin oxidoreductase beta subunit: FV113G1_04700, FV113G1_18270, FV113G1_27510; pyruvate ferredoxin oxidoreductase delta subunit: FV113G1_04680, FV113G1_18290, FV113G1_27490; pyruvate ferredoxin oxidoreductase gamma subunit: FV113G1_04670, FV113G1_18300, FV113G1_27480; 2-oxoglutarate/2-oxoacid ferredoxin oxidoreductase subunit alpha: FV113G1_27580; 2-oxoglutarate/2-oxoacid ferredoxin oxidoreductase subunit beta: FV113G1_27590; pyruvate-ferredoxin/flavodoxin oxidoreductase: nifJ (FV113G1_09960).
* Pyruvate => Acetyl-CoA. Pyruvate + CoA + Oxidized flavodoxin <=> Acetyl-CoA + CO2 + Reduced flavodoxin (R10866, EC 1.2.8.1). Catalysed by pyruvate-ferredoxin/flavodoxin oxidoreductase: nifJ.
* 2-Oxobutanoate => Propanoyl-CoA. 2 Oxidized ferredoxin + 2-Oxobutanoate + CoA <=> 2 Reduced ferredoxin + Propanoyl-CoA + CO2 + 2 H+ (R01199, EC 1.2.7.1). Catalysed by pyruvate ferredoxin oxidoreductase alpha subunit: FV113G1_04690, FV113G1_18280, FV113G1_27500; pyruvate ferredoxin oxidoreductase beta subunit: FV113G1_04700, FV113G1_18270, FV113G1_27510; pyruvate ferredoxin oxidoreductase delta subunit: FV113G1_04680, FV113G1_18290, FV113G1_27490; pyruvate ferredoxin oxidoreductase gamma subunit: FV113G1_04670, FV113G1_18300, FV113G1_27480.
* 2-Oxobutanoate <=> (S)-2-Aminobutanoate. (S)-2-Aminobutanoate + 2-Oxoglutarate <=> 2-Oxobutanoate + L-Glutamate (R10991, EC 2.6.1.42). Catalysed by branched-chain amino acid aminotransferase: FV113G1_03760.
* Oxaloacetate <=> L-Aspartate. L-Aspartate + 2-Oxoglutarate <=> Oxaloacetate + L-Glutamate (R00355, EC 2.6.1.1). Catalysed by aspartate aminotransferase: aspC.
* 4-Methyl-2-oxopentanoate <=> L-Leucine. L-Leucine + 2-Oxoglutarate <=> 4-Methyl-2-oxopentanoate + L-Glutamate (R01090, EC 2.6.1.42). Catalysed by branched-chain amino acid aminotransferase: FV113G1_03760.
* Links 2-Oxo-5-methylthiopentanoic acid and Homomethionine. 2-Oxo-5-methylthiopentanoic acid + L-Amino acid <=> Homomethionine + 2-Oxo acid (R08622, EC 2.6.1.-). Catalysed by branched-chain amino acid aminotransferase: FV113G1_03760.
* Links 2-Oxo-6-methylthiohexanoic acid and Dihomomethionine. 2-Oxo-6-methylthiohexanoic acid + L-Amino acid <=> Dihomomethionine + 2-Oxo acid (R08626, EC 2.6.1.-). Catalysed by branched-chain amino acid aminotransferase: FV113G1_03760.

The pathway described above: 2-Oxocarboxylic acid metabolism - Fusobacterium varium
KEGG pathway fva01210
Class: Pathway map

2-Oxocarboxylic acids, also called 2-oxo acids and alpha-keto acids, are the most elementary set of metabolites that includes pyruvate (2-oxopropanoate), 2-oxobutanoate, oxaloacetate (2-oxosuccinate) and 2-oxoglutarate. This diagram illustrates the architecture of chain extension and modification reaction modules for 2-oxocarboxylic acids. The chain extension module RM001 is a tricarboxylic pathway where acetyl-CoA derived carbon is used to extend the chain length by one. The chain modification modules RM002 (including RM032) and RM033, together with a reductive amination step (RC00006 or RC00036), generate basic and branched-chain amino acids, respectively. The modification module RM030 is used in the biosynthesis of glucosinolates, a class of plant secondary metabolites, for conversion to oxime followed by addition of thio-glucose moiety. Furthermore, the chain extension from 2-oxoadipate to 2-oxosuberate is followed by coenzyme B biosynthesis in methonogenic archaea.

[Modules complete in this genome]
* Pyruvate oxidation, pyruvate => acetyl-CoA (M00307)

[Related pathways]
* Citrate cycle (TCA cycle); Arginine biosynthesis; Alanine, aspartate and glutamate metabolism; Glycine, serine and threonine metabolism; Cysteine and methionine metabolism; Valine, leucine and isoleucine biosynthesis; Lysine biosynthesis; Lysine degradation; Pyruvate metabolism; Propanoate metabolism; Methane metabolism
